5-aminoimidazole ribonucleotide biosynthesis II in an organism or community that the file does not name
Subsystem of E_rectale_ATCC33656 (cumbof/muODE), a genome-scale metabolic model of an organism or community that the file does not name. It holds 4 reactions and 3 genes.

1. 5-phosphoribosylamine:diphosphate phospho-alpha-D-ribosyltransferase (glutamate-amidating), EC 2.4.2.14
   H2O + L-Glutamine + PRPP -> PPi + H+ + L-Glutamate + 5-Phosphoribosylamine  (cytosol)
   Genes: NC_012781_1_1335
   KEGG R01072; MetaNetX MNXR100287

2. 5-Phospho-D-ribosylamine:glycine ligase (ADP-forming), EC 6.3.4.13
   ATP + Glycine + 5-Phosphoribosylamine -> Phosphate + H+ + ADP + GAR  (cytosol)
   Genes: NC_012781_1_980
   KEGG R04144; MetaNetX MNXR103139

3. 5'-Phosphoribosylformylglycinamide:L-glutamine amido-ligase (ADP-forming), EC 6.3.5.3
   H2O + ATP + L-Glutamine + N-Formyl-GAR -> Phosphate + H+ + ADP + L-Glutamate + 5'-Phosphoribosylformylglycinamidine  (cytosol)
   MetaNetX MNXR108904

4. 2-(Formamido)-N1-(5-phosphoribosyl)acetamidine cyclo-ligase (ADP-forming), EC 6.3.3.1
   ATP + 5'-Phosphoribosylformylglycinamidine -> Phosphate + H+ + ADP + AIR  (cytosol)
   Genes: NC_012781_1_978
   MetaNetX MNXR108734